BiGGr 562_58214: Folate Metabolism
Organism: Escherichia coli (genome 562.58214)
7 reactions and 8 genes.
The model file names no subsystems; reactions are grouped by the subsystem or pathway that their identifiers have in BiGG, VMH, KEGG or MetaCyc, so a group may be only a fragment of its pathway.

reaction | equation | compartment | EC | gene rule | PMID
Glycolaldehyde dehydrogenase | (Z)-1,2-ethenediol + H2O + NAD(1-) -> glycolate + 2 hydron + NADH(2-) | cytosol | 1.2.1.21 | FOMECMBE_00672 | -
methenyltetrahydrofolate cyclohydrolase | H2O + (6R)-5,10-methenyltetrahydrofolate <-> (6R)-10-formyltetrahydrofolate(2-) + hydron | cytosol | 1.5.1.15, 3.5.4.9 | FOMECMBE_01594 | -
formyltetrahydrofolate deformylase | (6R)-10-formyltetrahydrofolate(2-) + H2O -> formate + hydron + (6S)-5,6,7,8-tetrahydrofolate(2-) | cytosol | 3.5.1.10 | FOMECMBE_00811 | -
formate-tetrahydrofolate ligase | ATP(4-) + formate + (6S)-5,6,7,8-tetrahydrofolate(2-) -> (6R)-10-formyltetrahydrofolate(2-) + ADP(3-) + phosphate | cytosol | 6.3.4.3 | - | -
Glycine Cleavage System | glycine + NAD(1-) + (6S)-5,6,7,8-tetrahydrofolate(2-) -> CO2 + (6R)-5,10-methylenetetrahydrofolate(2-) + NADH(2-) + ammonium | cytosol | 1.4.4.2, 1.8.1.4, 2.1.2.10 | FOMECMBE_03748 and FOMECMBE_03749 and FOMECMBE_02080 and FOMECMBE_03747 | -
methylenetetrahydrofolate dehydrogenase (NADP) | (6R)-5,10-methylenetetrahydrofolate(2-) + NADP(3-) <-> (6R)-5,10-methenyltetrahydrofolate + NADPH(4-) | cytosol | 1.5.1.5 | FOMECMBE_01594 | -
Aminomethyltransferase | H2O + (6R)-5,10-methenyltetrahydrofolate -> (6S)-5-formyltetrahydrofolate(2-) + hydron | cytosol | 2.1.2.10 | FOMECMBE_04092 | -